# Biosynthesis of secondary metabolites - Chlorocebus sabaeus (green monkey) (part 1 of 3)
KEGG pathway csab01110
Organism: Chlorocebus sabaeus (green monkey) (Eukaryotes > Animals > Mammals > Primates)
Genes are placed on KEGG's reference pathway by orthology. The organism may not use every step.
Class: Pathway map

Heme biosynthesis, animals and fungi, glycine => heme (module M00868, complete in this genome):
1. Glycine <=> 5-Aminolevulinate. Succinyl-CoA + Glycine <=> 5-Aminolevulinate + CoA + CO2 (R00830, EC 2.3.1.37). Catalysed by 5-aminolevulinate synthase: ALAS1 (103227717), ALAS2 (103232039).
2. 5-Aminolevulinate <=> Porphobilinogen. 2 5-Aminolevulinate <=> Porphobilinogen + 2 H2O (R00036, EC 4.2.1.24). Catalysed by porphobilinogen synthase: ALAD (103218987).
3. Porphobilinogen <=> Hydroxymethylbilane. 4 Porphobilinogen + H2O <=> Hydroxymethylbilane + 4 Ammonia (R00084, EC 2.5.1.61). Catalysed by hydroxymethylbilane synthase: HMBS (103248618).
4. Hydroxymethylbilane <=> Uroporphyrinogen III. Hydroxymethylbilane <=> Uroporphyrinogen III + H2O (R03165, EC 4.2.1.75). Catalysed by uroporphyrinogen-III synthase: UROS (103216678).
5. Uroporphyrinogen III <=> Coproporphyrinogen III. Uroporphyrinogen III <=> Coproporphyrinogen III + 4 CO2 (R03197, EC 4.1.1.37). Catalysed by uroporphyrinogen decarboxylase: UROD (103224922).
6. Coproporphyrinogen III <=> Protoporphyrinogen IX. Coproporphyrinogen III + Oxygen <=> Protoporphyrinogen IX + 2 CO2 + 2 H2O (R03220, EC 1.3.3.3). Catalysed by coproporphyrinogen III oxidase: CPOX (103228475).
7. Protoporphyrinogen IX <=> Protoporphyrin. Protoporphyrinogen IX + 3 Oxygen <=> Protoporphyrin + 3 Hydrogen peroxide (R03222, EC 1.3.3.4). Catalysed by protoporphyrinogen/coproporphyrinogen III oxidase: PPOX (103223691).
8. Protoporphyrin <=> Heme. Protoporphyrin + Fe2+ <=> Heme + 2 H+ (R00310, EC 4.98.1.1). Catalysed by protoporphyrin/coproporphyrin ferrochelatase: FECH (103244221).

C5 isoprenoid biosynthesis, mevalonate pathway (module M00095, complete in this genome):
1. Acetyl-CoA <=> Acetoacetyl-CoA. 2 Acetyl-CoA <=> CoA + Acetoacetyl-CoA (R00238, EC 2.3.1.16, 2.3.1.9). Catalysed by acetyl-CoA C-acetyltransferase: ACAT2 (103240824), ACAT1 (103248398); acetyl-CoA acyltransferase 2: ACAA2 (103222430); acetyl-CoA acyltransferase: HADHB (103220641); acetyl-CoA acyltransferase 1: ACAA1 (103221068).
2. Acetoacetyl-CoA + Acetyl-CoA <=> (S)-3-Hydroxy-3-methylglutaryl-CoA. (S)-3-Hydroxy-3-methylglutaryl-CoA + CoA <=> Acetyl-CoA + H2O + Acetoacetyl-CoA (R01978, EC 2.3.3.10). Catalysed by hydroxymethylglutaryl-CoA synthase: HMGCS1 (103215216), HMGCS2 (103224093).
3. (S)-3-Hydroxy-3-methylglutaryl-CoA <=> (R)-Mevalonate. (R)-Mevalonate + CoA + 2 NADP+ <=> (S)-3-Hydroxy-3-methylglutaryl-CoA + 2 NADPH + 2 H+ (R02082, EC 1.1.1.34). Catalysed by hydroxymethylglutaryl-CoA reductase (NADPH): HMGCR (103223243).
4. (R)-Mevalonate <=> (R)-5-Phosphomevalonate. ATP + (R)-Mevalonate <=> ADP + (R)-5-Phosphomevalonate (R02245, EC 2.7.1.36). Catalysed by mevalonate kinase: MVK (103239090).
5. (R)-5-Phosphomevalonate <=> (R)-5-Diphosphomevalonate. ATP + (R)-5-Phosphomevalonate <=> ADP + (R)-5-Diphosphomevalonate (R03245, EC 2.7.4.2). Catalysed by phosphomevalonate kinase: PMVK (103223914).
6. (R)-5-Diphosphomevalonate <=> Isopentenyl diphosphate. ATP + (R)-5-Diphosphomevalonate <=> ADP + Orthophosphate + Isopentenyl diphosphate + CO2 (R01121, EC 4.1.1.33). Catalysed by diphosphomevalonate decarboxylase: MVD (103233450).
7. Isopentenyl diphosphate <=> Dimethylallyl diphosphate (R01123, EC 5.3.3.2). Catalysed by isopentenyl-diphosphate Delta-isomerase: 103237761, IDI1 (103237763).

C10-C20 isoprenoid biosynthesis, non-plant eukaryotes (module M00367, complete in this genome):
1. Dimethylallyl diphosphate + Isopentenyl diphosphate <=> Geranyl diphosphate. Dimethylallyl diphosphate + Isopentenyl diphosphate <=> Diphosphate + Geranyl diphosphate (R01658, EC 2.5.1.1). Catalysed by farnesyl diphosphate synthase: FDPS (103223880), 103231848; geranylgeranyl diphosphate synthase, type III: GGPS1 (103230796).
2. Geranyl diphosphate + Isopentenyl diphosphate <=> trans,trans-Farnesyl diphosphate. Geranyl diphosphate + Isopentenyl diphosphate <=> Diphosphate + trans,trans-Farnesyl diphosphate (R02003, EC 2.5.1.10). Catalysed by farnesyl diphosphate synthase: FDPS, 103231848; geranylgeranyl diphosphate synthase, type III: GGPS1.
3. trans,trans-Farnesyl diphosphate + Isopentenyl diphosphate <=> Geranylgeranyl diphosphate. trans,trans-Farnesyl diphosphate + Isopentenyl diphosphate <=> Diphosphate + Geranylgeranyl diphosphate (R02061, EC 2.5.1.29). Catalysed by geranylgeranyl diphosphate synthase, type III: GGPS1.

Ergocalciferol biosynthesis, FPP => ergosterol/ergocalciferol (module M00102, partly present):
1. trans,trans-Farnesyl diphosphate <=> Presqualene diphosphate. 2 trans,trans-Farnesyl diphosphate <=> Diphosphate + Presqualene diphosphate (R00702, EC 2.5.1.21). Catalysed by farnesyl-diphosphate farnesyltransferase: FDFT1 (103215320).
2. Presqualene diphosphate <=> Squalene. Presqualene diphosphate + NADPH + H+ <=> Diphosphate + Squalene + NADP+ (R02872, EC 2.5.1.21). Catalysed by farnesyl-diphosphate farnesyltransferase: FDFT1.
3. Squalene <=> (S)-2,3-Epoxysqualene. Squalene + Oxygen + [Reduced NADPH---hemoprotein reductase] <=> (S)-2,3-Epoxysqualene + [Oxidized NADPH---hemoprotein reductase] + H2O (R02874, EC 1.14.14.17). Catalysed by squalene monooxygenase: SQLE (103237411).
4. (S)-2,3-Epoxysqualene <=> Lanosterol (R03199, EC 5.4.99.7). Catalysed by lanosterol synthase: LSS (103220328).
5. Lanosterol <=> 4,4-Dimethyl-5alpha-cholesta-8,14,24-trien-3beta-ol. Lanosterol + 3 [Reduced NADPH---hemoprotein reductase] + 3 Oxygen <=> 4,4-Dimethyl-5alpha-cholesta-8,14,24-trien-3beta-ol + Formate + 3 [Oxidized NADPH---hemoprotein reductase] + 4 H2O (R05640, EC 1.14.14.154). Catalysed by sterol 14alpha-demethylase: CYP51A1 (103226567).
6. 4,4-Dimethyl-5alpha-cholesta-8,14,24-trien-3beta-ol <=> 14-Demethyllanosterol. 14-Demethyllanosterol + NADP+ <=> 4,4-Dimethyl-5alpha-cholesta-8,14,24-trien-3beta-ol + NADPH + H+ (R05639, EC 1.3.1.70). Catalysed by Delta14-sterol reductase: TM7SF2 (103231049); Delta14-sterol reductase (lamin-B receptor): LBR (103231006).
7. 14-Demethyllanosterol <=> 4alpha-Methylzymosterol-4-carboxylate. 14-Demethyllanosterol + 6 Ferrocytochrome b5 + 3 Oxygen + 6 H+ <=> 4alpha-Methylzymosterol-4-carboxylate + 6 Ferricytochrome b5 + 4 H2O (R07509, EC 1.14.18.9). Catalysed by methylsterol monooxygenase: MSMO1 (103236486).
8. 4alpha-Methylzymosterol-4-carboxylate <=> 3-Keto-4-methylzymosterol. 4alpha-Methylzymosterol-4-carboxylate + NADP+ <=> 3-Keto-4-methylzymosterol + NADPH + H+ + CO2 (R07494, EC 1.1.1.170). Catalysed by sterol-4alpha-carboxylate 3-dehydrogenase (decarboxylating): NSDHL (103232767).
9. 3-Keto-4-methylzymosterol <=> 4alpha-Methylzymosterol. 3-Keto-4-methylzymosterol + NADPH + H+ <=> 4alpha-Methylzymosterol + NADP+ (R07495, EC 1.1.1.270). Catalysed by 17beta-estradiol 17-dehydrogenase / 3beta-hydroxysteroid 3-dehydrogenase: HSD17B7 (103223654).
10. 4alpha-Methylzymosterol <=> 4alpha-Carboxy-5alpha-cholesta-8,24-dien-3beta-ol. 4alpha-Methylzymosterol + 6 Ferrocytochrome b5 + 3 Oxygen + 6 H+ <=> 4alpha-Carboxy-5alpha-cholesta-8,24-dien-3beta-ol + 6 Ferricytochrome b5 + 4 H2O (R12403, EC 1.14.18.9). Catalysed by methylsterol monooxygenase: MSMO1.
11. 4alpha-Carboxy-5alpha-cholesta-8,24-dien-3beta-ol <=> Zymosterone. 4alpha-Carboxy-5alpha-cholesta-8,24-dien-3beta-ol + NADP+ <=> Zymosterone + NADPH + H+ + CO2 (R12404, EC 1.1.1.170). Catalysed by sterol-4alpha-carboxylate 3-dehydrogenase (decarboxylating): NSDHL.
12. Zymosterone <=> Zymosterol. Zymosterone + NADPH + H+ <=> Zymosterol + NADP+ (R12405, EC 1.1.1.270). Catalysed by 17beta-estradiol 17-dehydrogenase / 3beta-hydroxysteroid 3-dehydrogenase: HSD17B7.
13. Zymosterol <=> Fecosterol. Reaction R04427. No gene is listed for this step.
14. Fecosterol => Episterol. Reaction R07497. No gene is listed for this step.
15. Episterol <=> 5-Dehydroepisterol. Episterol + 2 Ferrocytochrome b5 + Oxygen + 2 H+ <=> 5-Dehydroepisterol + 2 Ferricytochrome b5 + 2 H2O (R07491, EC 1.14.19.20). Catalysed by Delta7-sterol 5-desaturase: SC5D (103248668).
16. 5-Dehydroepisterol <=> Ergosta-5,7,22,24(28)-tetraen-3beta-ol. Reaction R07506. No gene is listed for this step.
17. Ergosta-5,7,22,24(28)-tetraen-3beta-ol <=> Ergosterol. Reaction R05641. No gene is listed for this step.
18. Ergosterol => Vitamin D2. Ergosterol + hn <=> Vitamin D2 (R03677). Non-enzymatic.

Photorespiration (module M00532, partly present):
1. D-Ribulose 1,5-bisphosphate <=> 2-Phosphoglycolate + 3-Phospho-D-glycerate. Reaction R03140. No gene is listed for this step.
2. 2-Phosphoglycolate <=> Glycolate. 2-Phosphoglycolate + H2O <=> Glycolate + Orthophosphate (R01334, EC 3.1.3.18). Catalysed by phosphoglycolate phosphatase: PGP (103226690).
3. Glycolate + Oxygen <=> Glyoxylate + Hydrogen peroxide (R00475, EC 1.1.3.15). Catalysed by (S)-2-hydroxy-acid oxidase: HAO2 (103224111), HAO1 (103246682).
4. Hydrogen peroxide <=> Oxygen. 2 Hydrogen peroxide <=> Oxygen + 2 H2O (R00009, EC 1.11.1.6). Catalysed by catalase: CAT (103237927).
5. From the product of step 3: Glyoxylate + L-Glutamate <=> 2-Oxoglutarate + Glycine. Glycine + 2-Oxoglutarate <=> Glyoxylate + L-Glutamate (R00372, EC 2.6.1.44). Catalysed by alanine-glyoxylate transaminase / (R)-3-amino-2-methylpropionate-pyruvate transaminase: AGXT2 (103215117); alanine-glyoxylate transaminase / serine-glyoxylate transaminase / serine-pyruvate transaminase: AGXT (103218227).
* Alternative to step 5: Glyoxylate => Glycine. L-Alanine + Glyoxylate <=> Pyruvate + Glycine (R00369, EC 2.6.1.44). Catalysed by alanine-glyoxylate transaminase / (R)-3-amino-2-methylpropionate-pyruvate transaminase: AGXT2; alanine-glyoxylate transaminase / serine-glyoxylate transaminase / serine-pyruvate transaminase: AGXT.
6. Glycine <=> L-Serine. 5,10-Methylenetetrahydrofolate + Glycine + H2O <=> Tetrahydrofolate + L-Serine (R00945, EC 2.1.2.1). Catalysed by glycine hydroxymethyltransferase: SHMT2 (103238558), SHMT1 (103242492).
7. L-Serine + Glyoxylate <=> Hydroxypyruvate + Glycine (R00588, EC 2.6.1.45). Catalysed by alanine-glyoxylate transaminase / serine-glyoxylate transaminase / serine-pyruvate transaminase: AGXT.
8. Hydroxypyruvate <=> D-Glycerate. D-Glycerate + NAD+ <=> Hydroxypyruvate + NADH + H+ (R01388, EC 1.1.1.81). Catalysed by glyoxylate/hydroxypyruvate reductase: GRHPR (103219183). Alternatively: D-Glycerate + NADP+ <=> Hydroxypyruvate + NADPH + H+ (R01392, EC 1.1.1.79, 1.1.1.81). Catalysed by glyoxylate/hydroxypyruvate reductase: GRHPR.
9. D-Glycerate <=> 3-Phospho-D-glycerate. Reaction R01514. No gene is listed for this step.
10. From the product of step 7: Glycine <=> Ammonia. Glycine + Tetrahydrofolate + NAD+ <=> 5,10-Methylenetetrahydrofolate + Ammonia + CO2 + NADH + H+ (R01221, EC 1.4.1.27). Catalysed by glycine cleavage system P protein (glycine dehydrogenase): GLDC (103219469); dihydrolipoyl dehydrogenase: DLD (103226725); glycine cleavage system T protein (aminomethyltransferase): AMT (103227630); glycine cleavage system H protein: GCSH (103233364).

Ornithine-ammonia cycle (module M00978, partly present):
1. Ammonia <=> L-Glutamine. ATP + L-Glutamate + Ammonia <=> ADP + Orthophosphate + L-Glutamine (R00253, EC 6.3.1.2). Catalysed by glutamine synthetase: GLUL (103230475).
2. L-Glutamine <=> Carbamoyl phosphate. 2 ATP + L-Glutamine + HCO3- + H2O <=> 2 ADP + Orthophosphate + L-Glutamate + Carbamoyl phosphate (R00575, EC 6.3.5.5). Catalysed by carbamoyl-phosphate synthase / aspartate carbamoyltransferase / dihydroorotase: CAD (103220607).
3. Carbamoyl phosphate <=> L-Citrulline. Carbamoyl phosphate + L-Ornithine <=> Orthophosphate + L-Citrulline (R01398, EC 2.1.3.3). Catalysed by ornithine carbamoyltransferase: OTC (103231792).
4. L-Citrulline <=> N-(L-Arginino)succinate. ATP + L-Citrulline + L-Aspartate <=> AMP + Diphosphate + N-(L-Arginino)succinate (R01954, EC 6.3.4.5). Catalysed by argininosuccinate synthase: ASS1 (103239747).
5. N-(L-Arginino)succinate <=> L-Arginine. N-(L-Arginino)succinate <=> Fumarate + L-Arginine (R01086, EC 4.3.2.1). Catalysed by argininosuccinate lyase: ASL (103246575).
6. L-Arginine <=> CO2 + Ammonia. Reaction R13308. No gene is listed for this step.

Glyoxylate cycle (module M00012, partly present):
1. Acetyl-CoA + Oxaloacetate <=> Citrate. Citrate + CoA <=> Acetyl-CoA + H2O + Oxaloacetate (R00351, EC 2.3.3.1). Catalysed by citrate synthase: CS (103238519).
2. Citrate <=> cis-Aconitate. Citrate <=> cis-Aconitate + H2O (R01325, EC 4.2.1.3). Catalysed by aconitate hydratase: ACO1 (103219310), ACO2 (103223383).
3. cis-Aconitate <=> Isocitrate. Isocitrate <=> cis-Aconitate + H2O (R01900, EC 4.2.1.3). Catalysed by aconitate hydratase: ACO1, ACO2.
4. Isocitrate <=> Glyoxylate. Reaction R00479. No gene is listed for this step.
5. Acetyl-CoA + Glyoxylate => (S)-Malate. Reaction R00472 or R00473 then R10612. No gene is listed for this step.
6. (S)-Malate <=> Oxaloacetate. (S)-Malate + NAD+ <=> Oxaloacetate + NADH + H+ (R00342, EC 1.1.1.37). Catalysed by malate dehydrogenase: MDH1 (103220175); malate dehydrogenase: MDH2 (103246656).

Further reactions:
* Obtusifoliol <=> 4alpha-Methyl-5alpha-ergosta-8,14,24(28)-trien-3beta-ol. Obtusifoliol + 3 [Reduced NADPH---hemoprotein reductase] + 3 Oxygen <=> 4alpha-Methyl-5alpha-ergosta-8,14,24(28)-trien-3beta-ol + Formate + 3 [Oxidized NADPH---hemoprotein reductase] + 4 H2O (R05731, EC 1.14.14.154). Catalysed by sterol 14alpha-demethylase: CYP51A1.
* 4alpha-Methyl-5alpha-ergosta-8,14,24(28)-trien-3beta-ol <=> 4alpha-Methylfecosterol. 4alpha-Methyl-5alpha-ergosta-8,14,24(28)-trien-3beta-ol + NADPH + H+ <=> 4alpha-Methylfecosterol + NADP+ (R07483, EC 1.3.1.70). Catalysed by Delta14-sterol reductase: TM7SF2.
* 4alpha-Methylfecosterol <=> 24-Methylenelophenol (R07484, EC 5.3.3.5). Catalysed by cholestenol Delta-isomerase: EBP (103231927).
* Delta7-Avenasterol <=> 5-Dehydroavenasterol. Delta7-Avenasterol + 2 Ferrocytochrome b5 + Oxygen + 2 H+ <=> 5-Dehydroavenasterol + 2 Ferricytochrome b5 + 2 H2O (R07486, EC 1.14.19.20). Catalysed by Delta7-sterol 5-desaturase: SC5D.
* 5-Dehydroavenasterol <=> Isofucosterol (R07487, EC 1.3.1.21). Catalysed by 7-dehydrocholesterol reductase: DHCR7 (103243806).
* Isofucosterol <=> beta-Sitosterol. Isofucosterol + NADPH + H+ <=> beta-Sitosterol + NADP+ (R07488, EC 1.3.1.-). Catalysed by Delta24-sterol reductase: DHCR24 (103224760).
* 5-Dehydroepisterol <=> 24-Methylenecholesterol (R07492, EC 1.3.1.21). Catalysed by 7-dehydrocholesterol reductase: DHCR7.
* 24-Methylenecholesterol <=> Campesterol. 24-Methylenecholesterol + NADPH + H+ <=> Campesterol + NADP+ (R07493, EC 1.3.1.-). Catalysed by Delta24-sterol reductase: DHCR24.
* OPC8-CoA <=> trans-2-Enoyl-OPC8-CoA. OPC8-CoA + FAD <=> trans-2-Enoyl-OPC8-CoA + FADH2 (R07888, EC 1.3.3.6). Catalysed by acyl-CoA oxidase: ACOX1 (103243017), ACOX3 (103246430).
* 3-Oxo-OPC8-CoA <=> OPC6-CoA. OPC6-CoA + Acetyl-CoA <=> CoA + 3-Oxo-OPC8-CoA (R07891, EC 2.3.1.16). Catalysed by acetyl-CoA acyltransferase 1: ACAA1.
* OPC6-CoA <=> trans-2-Enoyl-OPC6-CoA. OPC6-CoA + FAD <=> trans-2-Enoyl-OPC6-CoA + FADH2 (R07892, EC 1.3.3.6). Catalysed by acyl-CoA oxidase: ACOX1, ACOX3.
* 3-Oxo-OPC6-CoA <=> OPC4-CoA. OPC4-CoA + Acetyl-CoA <=> CoA + 3-Oxo-OPC6-CoA (R07895, EC 2.3.1.16). Catalysed by acetyl-CoA acyltransferase 1: ACAA1.
* OPC4-CoA <=> trans-2-Enoyl-OPC4-CoA. OPC4-CoA + FAD <=> trans-2-Enoyl-OPC4-CoA + FADH2 (R07896, EC 1.3.3.6). Catalysed by acyl-CoA oxidase: ACOX1, ACOX3.
* 3-Oxo-OPC4-CoA <=> (+)-7-Isojasmonic acid CoA. (+)-7-Isojasmonic acid CoA + Acetyl-CoA <=> CoA + 3-Oxo-OPC4-CoA (R07899, EC 2.3.1.16). Catalysed by acetyl-CoA acyltransferase 1: ACAA1.
* 3-Methyl-2-oxobutanoic acid <=> L-Valine. L-Valine + 2-Oxoglutarate <=> 3-Methyl-2-oxobutanoic acid + L-Glutamate (R01214, EC 2.6.1.42). Catalysed by branched-chain amino acid aminotransferase: BCAT1 (103218755), BCAT2 (103234999).
* (S)-3-Methyl-2-oxopentanoic acid <=> L-Isoleucine. L-Isoleucine + 2-Oxoglutarate <=> (S)-3-Methyl-2-oxopentanoic acid + L-Glutamate (R02199, EC 2.6.1.42). Catalysed by branched-chain amino acid aminotransferase: BCAT1, BCAT2.
* L-Glutamate <=> L-Glutamyl-tRNA(Glu). tRNA(Glu) + L-Glutamate + ATP <=> L-Glutamyl-tRNA(Glu) + Diphosphate + AMP (R05578, EC 6.1.1.17). Catalysed by glutamyl-tRNA synthetase: EARS2 (103229732); bifunctional glutamyl/prolyl-tRNA synthetase: EPRS1 (103230068).
* Riboflavin <=> FMN. ATP + Riboflavin <=> ADP + FMN (R00549, EC 2.7.1.26). Catalysed by riboflavin kinase: RFK (103219609).
* FMN <=> FAD. ATP + FMN <=> Diphosphate + FAD (R00161, EC 2.7.7.2). Catalysed by FAD synthetase: FLAD1 (103223902).
* 4-Hydroxybenzoate + all-trans-Polyprenyl diphosphate <=> 4-Hydroxy-3-polyprenylbenzoate. all-trans-Polyprenyl diphosphate + 4-Hydroxybenzoate <=> 4-Hydroxy-3-polyprenylbenzoate + Diphosphate (R05000, EC 2.5.1.39). Catalysed by 4-hydroxybenzoate polyprenyltransferase: COQ2 (103235900).
* 2-Methoxy-6-all-trans-polyprenyl-1,4-benzoquinol <=> 5-Methoxy-2-methyl-3-(all-trans-polyprenyl)benzene-1,4-diol. S-Adenosyl-L-methionine + 2-Methoxy-6-all-trans-polyprenyl-1,4-benzoquinol <=> S-Adenosyl-L-homocysteine + 5-Methoxy-2-methyl-3-(all-trans-polyprenyl)benzene-1,4-diol (R09737, EC 2.1.1.201). Catalysed by 2-methoxy-6-polyprenyl-1,4-benzoquinol methylase: COQ5 (103239257).
* 5-Methoxy-2-methyl-3-(all-trans-polyprenyl)benzene-1,4-diol <=> 3-Demethylubiquinol. 5-Methoxy-2-methyl-3-(all-trans-polyprenyl)benzene-1,4-diol + Reduced acceptor + Oxygen <=> 3-Demethylubiquinol + Acceptor + H2O (R12067, EC 1.14.99.60). Catalysed by 3-demethoxyubiquinol 3-hydroxylase: COQ7 (103229039).
* D-Fructose 6-phosphate <=> D-Mannose 6-phosphate. D-Mannose 6-phosphate <=> D-Fructose 6-phosphate (R00772, EC 5.3.1.8). Catalysed by mannose-6-phosphate isomerase: MPI (103245322).
* D-Mannose 6-phosphate <=> D-Mannose 1-phosphate (R01818, EC 5.4.2.8). Catalysed by phosphomannomutase: PMM1 (103223386), PMM2 (103227989).
* D-Mannose 1-phosphate <=> GDP-mannose. GTP + D-Mannose 1-phosphate <=> Diphosphate + GDP-mannose (R00885, EC 2.7.7.13). Catalysed by mannose-1-phosphate guanylyltransferase: GMPPA (103217916), GMPPB (103227639).
* L-Galactose <=> L-Galactono-1,4-lactone. L-Galactose + NAD+ <=> L-Galactono-1,4-lactone + NADH + H+ (R07675, EC 1.1.1.122). Catalysed by D-threo-aldose 1-dehydrogenase: HSD17B14 (103234998).
* L-Methionine <=> S-Adenosyl-L-methionine. Orthophosphate + Diphosphate + S-Adenosyl-L-methionine <=> ATP + L-Methionine + H2O (R00177, EC 2.5.1.6). Catalysed by S-adenosylmethionine synthetase: MAT1A (103215916), MAT2A (103219945), MAT2B (103244929).
* L-Tryptophan <=> Tryptamine. L-Tryptophan <=> Tryptamine + CO2 (R00685, EC 4.1.1.105, 4.1.1.28). Catalysed by aromatic-L-amino-acid/L-tryptophan decarboxylase: DDC (103226076).
* Amylose <=> Starch (R02110, EC 2.4.1.18). Catalysed by 1,4-alpha-glucan branching enzyme: GBE1 (103228579).
* L-Aspartate <=> beta-Alanine. L-Aspartate <=> beta-Alanine + CO2 (R00489, EC 4.1.1.11, 4.1.1.15). Catalysed by glutamate decarboxylase: GAD1 (103217294), GAD2 (103238027); sulfinoalanine decarboxylase / aspartate 1-decarboxylase: CSAD (103238383), GADL1 (103241809).
* dTDP-glucose <=> dTDP-4-oxo-6-deoxy-D-glucose. dTDP-glucose <=> dTDP-4-oxo-6-deoxy-D-glucose + H2O (R06513, EC 4.2.1.46). Catalysed by dTDP-glucose 4,6-dehydratase: TGDS (103214665).
* Phenylpyruvate <=> L-Phenylalanine. L-Phenylalanine + 2-Oxoglutarate <=> Phenylpyruvate + L-Glutamate (R00694, EC 2.6.1.1, 2.6.1.5). Catalysed by tyrosine aminotransferase: TAT (103233171); aspartate aminotransferase, cytoplasmic: GOT1L1 (103215634), GOT1 (103216369); aspartate aminotransferase, mitochondrial: GOT2 (103233093).
* 24-Methylenecholesterol <=> 24-epi-Campesterol. 24-Methylenecholesterol + NADPH + H+ <=> 24-epi-Campesterol + NADP+ (R11096, EC 1.3.1.-). Catalysed by Delta24-sterol reductase: DHCR24.
* trans,trans-Farnesyl diphosphate <=> ditrans,polycis-Polyprenyl diphosphate. trans,trans-Farnesyl diphosphate + n Isopentenyl diphosphate <=> ditrans,polycis-Polyprenyl diphosphate + n Diphosphate (R05556, EC 2.5.1.87). Catalysed by ditrans,polycis-polyprenyl diphosphate synthase: DHDDS (103225956); dehydrodolichyl diphosphate syntase complex subunit NUS1: NUS1 (103240491).
* trans,trans-Farnesyl diphosphate <=> all-trans-Decaprenyl diphosphate. trans,trans-Farnesyl diphosphate + 7 Isopentenyl diphosphate <=> all-trans-Decaprenyl diphosphate + 7 Diphosphate (R09249, EC 2.5.1.91). Catalysed by decaprenyl-diphosphate synthase subunit 1: PDSS1 (103238032); decaprenyl-diphosphate synthase subunit 2: PDSS2 (103240635).
* trans,trans-Farnesyl diphosphate <=> S-Farnesyl protein. trans,trans-Farnesyl diphosphate + Protein-cysteine <=> S-Farnesyl protein + Diphosphate (R09844, EC 2.5.1.58). Catalysed by protein farnesyltransferase subunit beta: FNTB (103229180); protein farnesyltransferase/geranylgeranyltransferase type-1 subunit alpha: FNTA (103215701).
* S-Farnesyl protein <=> Protein C-terminal S-farnesyl-L-cysteine. S-Farnesyl protein + H2O <=> Protein C-terminal S-farnesyl-L-cysteine + Peptide (R09845, EC 3.4.24.84). Catalysed by STE24 endopeptidase: ZMPSTE24 (103225035).
* Protein C-terminal S-farnesyl-L-cysteine <=> Protein C-terminal S-farnesyl-L-cysteine methyl ester. S-Adenosyl-L-methionine + Protein C-terminal S-farnesyl-L-cysteine <=> S-Adenosyl-L-homocysteine + Protein C-terminal S-farnesyl-L-cysteine methyl ester (R04496, EC 2.1.1.100). Catalysed by protein-S-isoprenylcysteine O-methyltransferase: ICMT (103225698).
* Farnesylcysteine <=> 2-trans,6-trans-Farnesal. Farnesylcysteine + Oxygen + H2O <=> 2-trans,6-trans-Farnesal + L-Cysteine + Hydrogen peroxide (R09562, EC 1.8.3.5, 1.8.3.6). Catalysed by prenylcysteine oxidase / farnesylcysteine lyase: PCYOX1 (103220094), PCYOX1L (103244776).
* Lanosterol <=> 4,4-Dimethyl-5alpha-cholesta-8,14,24-trien-3beta-ol. Lanosterol + 6 Reduced ferredoxin + 6 H+ + 3 Oxygen <=> 4,4-Dimethyl-5alpha-cholesta-8,14,24-trien-3beta-ol + Formate + 6 Oxidized ferredoxin + 4 H2O (R12323, EC 1.14.15.36). Catalysed by sterol 14alpha-demethylase: CYP51A1.
* Zymosterol <=> 5alpha-Cholest-8-en-3beta-ol. Zymosterol + NADPH + H+ <=> 5alpha-Cholest-8-en-3beta-ol + NADP+ (R07498, EC 1.3.1.72). Catalysed by Delta24-sterol reductase: DHCR24.
* Acyl-carrier protein + Malonyl-CoA <=> Malonyl-[acyl-carrier protein]. Malonyl-CoA + Acyl-carrier protein <=> CoA + Malonyl-[acyl-carrier protein] (R01626, EC 2.3.1.39). Catalysed by [acyl-carrier-protein] S-malonyltransferase: MCAT (103223434).
* Acetyl-CoA + Oxaloacetate <=> Citrate. ATP + Citrate + CoA <=> ADP + Orthophosphate + Acetyl-CoA + Oxaloacetate (R00352, EC 2.3.3.8). Catalysed by ATP citrate (pro-S)-lyase: ACLY (103243859).
* Acetyl-CoA <=> Malonyl-CoA. ATP + Acetyl-CoA + HCO3- <=> ADP + Orthophosphate + Malonyl-CoA (R00742, EC 6.4.1.2). Catalysed by acetyl-CoA carboxylase / biotin carboxylase 2: ACACB (103239081); acetyl-CoA carboxylase / biotin carboxylase 1: ACACA (103242788).
* Acetaldehyde <=> Acetate. Acetaldehyde + NAD+ + H2O <=> Acetate + NADH + H+ (R00710, EC 1.2.1.3). Catalysed by aldehyde dehydrogenase (NAD+): ALDH1B1 (103219169), ALDH16A1 (103235037), ALDH2 (103239134), ALDH3A2 (103242517); aldehyde dehydrogenase family 9 member A1: ALDH9A1 (103230676); aldehyde dehydrogenase family 7 member A1: ALDH7A1 (103245164).
* Acetate <=> Acetyl-CoA. ATP + Acetate + CoA <=> AMP + Diphosphate + Acetyl-CoA (R00235, EC 6.2.1.1). Catalysed by acetyl-CoA synthetase: ACSS1 (103247057), ACSS2 (103248862).
* Propanoyl-CoA + Acetyl-CoA <=> 2-Methylacetoacetyl-CoA. Propanoyl-CoA + Acetyl-CoA <=> CoA + 2-Methylacetoacetyl-CoA (R00927, EC 2.3.1.16). Catalysed by acetyl-CoA acyltransferase 2: ACAA2; acetyl-CoA acyltransferase: HADHB; acetyl-CoA acyltransferase 1: ACAA1.
* cis-beta-D-Glucosyl-2-hydroxycinnamate <=> cis-2-Hydroxycinnamate. cis-beta-D-Glucosyl-2-hydroxycinnamate + H2O <=> cis-2-Hydroxycinnamate + D-Glucose (R04998, EC 3.2.1.21). Catalysed by beta-glucosidase: 103246284.
* Acetaldehyde <=> Acetate. Acetaldehyde + NADP+ + H2O <=> Acetate + NADPH + H+ (R00711, EC 1.2.1.5). Catalysed by aldehyde dehydrogenase (NAD(P)+): ALDH3B1 (103216001), ALDH3B2 (103216342), ALDH3A1 (103242519).
* Very-long-chain acyl-CoA + Malonyl-CoA <=> Very-long-chain 3-oxoacyl-CoA. Very-long-chain acyl-CoA + Malonyl-CoA <=> Very-long-chain 3-oxoacyl-CoA + CO2 + CoA (R10825, EC 2.3.1.199). Catalysed by elongation of very long chain fatty acids protein 6: ELOVL6 (103236116); elongation of very long chain fatty acids protein 2: ELOVL2 (103222171); elongation of very long chain fatty acids protein 5: ELOVL5 (103221342); elongation of very long chain fatty acids protein 1: ELOVL1 (103224964); elongation of very long chain fatty acids protein 3: ELOVL3 (103216428); elongation of very long chain fatty acids protein 4: ELOVL4 (103239978); elongation of very long chain fatty acids protein 7: ELOVL7 (103222048).
* Malonyl-CoA <=> Dodecanoyl-[acyl-carrier protein]. Malonyl-CoA + Acetyl-CoA <=> Dodecanoyl-[acyl-carrier protein] (R11671). Catalysed by [acyl-carrier-protein] S-malonyltransferase: MCAT.
* 4-Hydroxybenzoate + all-trans-Nonaprenyl diphosphate <=> 3-Nonaprenyl-4-hydroxybenzoate. all-trans-Nonaprenyl diphosphate + 4-Hydroxybenzoate <=> Diphosphate + 3-Nonaprenyl-4-hydroxybenzoate (R07273, EC 2.5.1.39). Catalysed by 4-hydroxybenzoate polyprenyltransferase: COQ2.
* (9Z,12Z,15Z)-Octadecatrienoic acid <=> Stearidonic acid. (9Z,12Z,15Z)-Octadecatrienoic acid + Reduced acceptor + Oxygen <=> Stearidonic acid + Acceptor + 2 H2O (R07861, EC 1.14.19.-). Catalysed by acyl-CoA 6-desaturase (Delta-6 desaturase): FADS2 (103234245).
* L-Aspartate <=> Oxaloacetate. L-Aspartate + 2-Oxoglutarate <=> Oxaloacetate + L-Glutamate (R00355, EC 2.6.1.1). Catalysed by aspartate aminotransferase, cytoplasmic: GOT1L1, GOT1; aspartate aminotransferase, mitochondrial: GOT2.
* Pyruvate <=> Phosphoenolpyruvate. ATP + Pyruvate <=> ADP + Phosphoenolpyruvate (R00200, EC 2.7.1.40). Catalysed by pyruvate kinase: 103217002, PKM (103246072); pyruvate kinase isozymes R/L: PKLR (103223883).
* Pyruvate <=> Acetyl-CoA. Pyruvate + CoA + NAD+ <=> Acetyl-CoA + CO2 + NADH + H+ (R00209, EC 1.2.1.104). Catalysed by pyruvate dehydrogenase E1 component subunit alpha: PDHA1 (103231682), PDHA2 (103235992); pyruvate dehydrogenase E1 component subunit beta: PDHB (103227812); dihydrolipoyl dehydrogenase: DLD; pyruvate dehydrogenase E2 component (dihydrolipoyllysine-residue acetyltransferase): DLAT (103248460).
